Pathway: Arabinogalactan biosynthesis - Mycobacterium - Acetobacter pasteurianus IFO 3283-12
KEGG pathway apg00572
Organism: Acetobacter pasteurianus IFO 3283-12 (Prokaryotes > Bacteria > Alphaproteobacteria > Acetobacter)
Derived from the reference map by orthology, which does not show that the pathway is active here.
Only part of this genome's gene assignments is listed here.
Class: Metabolism > Glycan biosynthesis and metabolism

Reactions:
* Glycolipid 4 => Glycolipid 5. UDP-alpha-D-galactofuranose + Glycolipid 4 <=> UDP + Glycolipid 5 (R12080, EC 2.4.1.288). Catalysed by galactofuranosylgalactofuranosylrhamnosyl-N-acetylglucosaminyl-diphospho-decaprenol beta-1,5/1,6-galactofuranosyltransferase: APA12_17560, APA12_17600.
